Toluene degradation - Cobetia sp. D5
KEGG pathway cobd00623
Organism: Cobetia sp. D5 (Prokaryotes > Bacteria > other Gammaproteobacteria > Cobetia)
Derived from the reference map by orthology, which does not show that the pathway is active here.
Only part of this genome's gene assignments is listed here.
Class: Metabolism > Xenobiotics biodegradation and metabolism

Reactions
* 3-Chloro-2-methyldienelactone => 3-Chloro-2-methylmaleylacetate. 3-Chloro-2-methyldienelactone + H2O <=> 3-Chloro-2-methylmaleylacetate (R09220, EC 3.1.1.45). Catalysed by carboxymethylenebutenolidase: yghX (U0O11_11475).
* 2-Chloro-5-methyl-cis-dienelactone => 2-Chloro-5-methylmaleylacetate. 2-Chloro-5-methyl-cis-dienelactone + H2O <=> 2-Chloro-5-methylmaleylacetate (R09222, EC 3.1.1.45). Catalysed by carboxymethylenebutenolidase: yghX.
